Carbon fixation in photosynthetic organisms in Bacteroides fragilis 1 (metagenomic species pangenome msp_0010)
Subsystem of Gut microbiome atlas model msp_0010, a genome-scale metabolic model of Bacteroides fragilis 1 (metagenomic species pangenome msp_0010). It holds 3 reactions.
The model file names no subsystems; reactions are grouped by the subsystem or pathway that their identifiers have in BiGG, VMH, KEGG or MetaCyc, so a group may be only a fragment of its pathway.

1. D-Fructose-6-phosphate D-erythrose-4-phosphate-lyase, EC 4.1.2.9, 4.1.2.22
   Phosphate + H+ + D-fructose-6-phosphate => H2O + Acetylphosphate + D-Erythrose4-phosphate  (cytosol)

2. D-Fructose 6-phosphate:D-glyceraldehyde-3-phosphate glycolaldehyde, EC 2.2.1.1
   D-fructose-6-phosphate + Glyceraldehyde3-phosphate <=> D-Xylulose5-phosphate + D-Erythrose4-phosphate  (cytosol)

3. Sedoheptulose 1,7-bisphosphate D-glyceraldehyde-3-phosphate-lyase, EC 4.1.2.13
   Sedoheptulose 1,7-bisphosphate <=> Glycerone-phosphate + D-Erythrose4-phosphate  (cytosol)